# Peptidoglycan biosynthesis - Taylorella equigenitalis MCE9
KEGG pathway teq00550
Organism: Taylorella equigenitalis MCE9 (Prokaryotes > Bacteria > Betaproteobacteria > Taylorella)
Projected from a reference pathway through KEGG orthologs, so not all of it need apply to this organism.
Only part of this genome's gene assignments is listed here.
Class: Metabolism > Glycan biosynthesis and metabolism

Reactions:
* UDP-N-acetyl-alpha-D-glucosamine => UDP-N-acetyl-3-(1-carboxyvinyl)-D-glucosamine. Phosphoenolpyruvate + UDP-N-acetyl-alpha-D-glucosamine <=> UDP-N-acetyl-3-(1-carboxyvinyl)-D-glucosamine + Orthophosphate (R00660, EC 2.5.1.7). Catalysed by UDP-N-acetylglucosamine 1-carboxyvinyltransferase: TEQUI_0488.
* UDP-N-acetyl-3-(1-carboxyvinyl)-D-glucosamine => UDP-N-acetylmuramate. UDP-N-acetylmuramate + NAD+ <=> UDP-N-acetyl-3-(1-carboxyvinyl)-D-glucosamine + NADH + H+ (R03191, EC 1.3.1.98). Catalysed by UDP-N-acetylmuramate dehydrogenase: TEQUI_0219.
* UDP-N-acetylmuramate => UDP-N-acetylmuramoyl-L-alanine. ATP + UDP-N-acetylmuramate + L-Alanine <=> ADP + Orthophosphate + UDP-N-acetylmuramoyl-L-alanine (R03193, EC 6.3.2.8). Catalysed by UDP-N-acetylmuramate--alanine ligase: TEQUI_0306.
* UDP-N-acetylmuramoyl-L-alanine => UDP-N-acetylmuramoyl-L-alanyl-D-glutamate. ATP + UDP-N-acetylmuramoyl-L-alanine + D-Glutamate <=> ADP + Orthophosphate + UDP-N-acetylmuramoyl-L-alanyl-D-glutamate (R02783, EC 6.3.2.9). Catalysed by UDP-N-acetylmuramoylalanine--D-glutamate ligase: TEQUI_0309.
* UDPMurNAc(oyl-L-Ala-D-gamma-Glu-L-Lys-D-Ala-D-Ala) + di-trans,poly-cis-Undecaprenyl phosphate => MurAc(oyl-L-Ala-D-gamma-Glu-L-Lys-D-Ala-D-Ala)-diphospho-undecaprenol. UDPMurNAc(oyl-L-Ala-D-gamma-Glu-L-Lys-D-Ala-D-Ala) + di-trans,poly-cis-Undecaprenyl phosphate <=> UMP + MurAc(oyl-L-Ala-D-gamma-Glu-L-Lys-D-Ala-D-Ala)-diphospho-undecaprenol (R05629, EC 2.7.8.13). Catalysed by phospho-N-acetylmuramoyl-pentapeptide-transferase: TEQUI_0310.
* MurAc(oyl-L-Ala-D-gamma-Glu-L-Lys-D-Ala-D-Ala)-diphospho-undecaprenol => Undecaprenyl-diphospho-N-acetylmuramoyl-(N-acetylglucosamine)-L-alanyl-gamma-D-glutamyl-L-lysyl-D-alanyl-D-alanine. MurAc(oyl-L-Ala-D-gamma-Glu-L-Lys-D-Ala-D-Ala)-diphospho-undecaprenol + UDP-N-acetyl-alpha-D-glucosamine <=> Undecaprenyl-diphospho-N-acetylmuramoyl-(N-acetylglucosamine)-L-alanyl-gamma-D-glutamyl-L-lysyl-D-alanyl-D-alanine + UDP (R05662, EC 2.4.1.227). Catalysed by UDP-N-acetylglucosamine--N-acetylmuramyl-(pentapeptide) pyrophosphoryl-undecaprenol N-acetylglucosamine transferase: TEQUI_0307.
* UDP-N-acetylmuramoyl-L-alanyl-D-glutamate => UDP-N-acetylmuramoyl-L-alanyl-gamma-D-glutamyl-meso-2,6-diaminopimelate. ATP + UDP-N-acetylmuramoyl-L-alanyl-D-glutamate + meso-2,6-Diaminoheptanedioate <=> ADP + Orthophosphate + UDP-N-acetylmuramoyl-L-alanyl-gamma-D-glutamyl-meso-2,6-diaminopimelate (R02788, EC 6.3.2.13). Catalysed by MurE/MurF fusion protein: TEQUI_0311.
* UDP-N-acetylmuramoyl-L-alanyl-gamma-D-glutamyl-meso-2,6-diaminopimelate + D-Alanyl-D-alanine => UDP-N-acetylmuramoyl-L-alanyl-D-glutamyl-6-carboxy-L-lysyl-D-alanyl-D-alanine. ATP + UDP-N-acetylmuramoyl-L-alanyl-gamma-D-glutamyl-meso-2,6-diaminopimelate + D-Alanyl-D-alanine <=> ADP + Orthophosphate + UDP-N-acetylmuramoyl-L-alanyl-D-glutamyl-6-carboxy-L-lysyl-D-alanyl-D-alanine (R04617, EC 6.3.2.10). Catalysed by MurE/MurF fusion protein: TEQUI_0311.
* UDP-N-acetylmuramoyl-L-alanyl-D-glutamyl-6-carboxy-L-lysyl-D-alanyl-D-alanine + di-trans,poly-cis-Undecaprenyl phosphate => Undecaprenyl-diphospho-N-acetylmuramoyl-L-alanyl-D-glutamyl-meso-2,6-diaminopimeloyl-D-alanyl-D-alanine. UDP-N-acetylmuramoyl-L-alanyl-D-glutamyl-6-carboxy-L-lysyl-D-alanyl-D-alanine + di-trans,poly-cis-Undecaprenyl phosphate <=> UMP + Undecaprenyl-diphospho-N-acetylmuramoyl-L-alanyl-D-glutamyl-meso-2,6-diaminopimeloyl-D-alanyl-D-alanine (R05630, EC 2.7.8.13). Catalysed by phospho-N-acetylmuramoyl-pentapeptide-transferase: TEQUI_0310.
* Undecaprenyl-diphospho-N-acetylmuramoyl-L-alanyl-D-glutamyl-meso-2,6-diaminopimeloyl-D-alanyl-D-alanine => Undecaprenyl-diphospho-N-acetylmuramoyl-(N-acetylglucosamine)-L-alanyl-D-glutamyl-meso-2,6-diaminopimeloyl-D-alanyl-D-alanine. Undecaprenyl-diphospho-N-acetylmuramoyl-L-alanyl-D-glutamyl-meso-2,6-diaminopimeloyl-D-alanyl-D-alanine + UDP-N-acetyl-alpha-D-glucosamine <=> Undecaprenyl-diphospho-N-acetylmuramoyl-(N-acetylglucosamine)-L-alanyl-D-glutamyl-meso-2,6-diaminopimeloyl-D-alanyl-D-alanine + UDP (R05032, EC 2.4.1.227). Catalysed by UDP-N-acetylglucosamine--N-acetylmuramyl-(pentapeptide) pyrophosphoryl-undecaprenol N-acetylglucosamine transferase: TEQUI_0307.
* UDP-N-acetyl-3-(1-carboxyvinyl)-D-glucosamine => UDP-N-acetylmuramate. UDP-N-acetylmuramate + NADP+ <=> UDP-N-acetyl-3-(1-carboxyvinyl)-D-glucosamine + NADPH + H+ (R03192, EC 1.3.1.98). Catalysed by UDP-N-acetylmuramate dehydrogenase: TEQUI_0219.
* D-Alanine <=> D-Alanyl-D-alanine. ATP + 2 D-Alanine <=> ADP + Orthophosphate + D-Alanyl-D-alanine (R01150, EC 6.3.2.4). Catalysed by D-alanine-D-alanine ligase: TEQUI_0305.
* trans,trans-Farnesyl diphosphate => di-trans,poly-cis-Undecaprenyl diphosphate. trans,trans-Farnesyl diphosphate + 8 Isopentenyl diphosphate <=> di-trans,poly-cis-Undecaprenyl diphosphate + 8 Diphosphate (R06447, EC 2.5.1.31). Catalysed by undecaprenyl diphosphate synthase: TEQUI_1404.
* di-trans,poly-cis-Undecaprenyl diphosphate => di-trans,poly-cis-Undecaprenyl phosphate. di-trans,poly-cis-Undecaprenyl diphosphate + H2O <=> di-trans,poly-cis-Undecaprenyl phosphate + Orthophosphate (R05627, EC 3.6.1.27). Catalysed by undecaprenyl-diphosphatase: TEQUI_1194; undecaprenyl-diphosphatase: TEQUI_1220.

Other genes on the map:
* TEQUI_0312: Cell division protein FtsI [K03587; EC 3.4.16.4]
* TEQUI_0308: Cell division protein FtsW [K03588; EC 2.4.99.28]
* TEQUI_0510: Multimodular transpeptidase-transglycosylase [K05366; EC 2.4.99.28, 3.4.16.4]
* TEQUI_0784: Penicillin-binding protein 2 (PBP-2) [K05515; EC 3.4.16.4]
* TEQUI_0785: Rod shape-determining protein RodA [K05837; EC 2.4.99.28]
* TEQUI_0684: D-alanyl-D-alanine carboxypeptidase [K07258; EC 3.4.16.4]
